Cardiolipin Biosynthesis CL(18:4(6Z,9Z,12Z,15Z)/14:0/22:5(7Z,10Z,13Z,16Z,19Z)/20:3(11Z,14Z,17Z)) (SMP0659560)

Organism: Rattus norvegicus
Category: Metabolite Pathway / Metabolic

Description:
Cardiolipin (CL) is an important component of the inner mitochondrial membrane where it constitutes about 20% of the total lipid composition. It is essential for the optimal function of numerous enzymes that are involved in mitochondrial energy metabolism (Wikipedia). Cardiolipin biosynthesis occurs mainly in the mitochondria, but there also exists an alternative synthesis route for CDP-diacylglycerol that takes place in the endoplasmic reticulum. This second route may supplement this pathway. All membrane-localized enzymes are coloured dark green in the image. First, dihydroxyacetone phosphate (or glycerone phosphate) from glycolysis is used by the cytosolic enzyme glycerol-3-phosphate dehydrogenase [NAD(+)] to synthesize sn-glycerol 3-phosphate. Second, the mitochondrial outer membrane enzyme glycerol-3-phosphate acyltransferase esterifies an acyl-group to the sn-1 position of sn-glycerol 3-phosphate to form 1-acyl-sn-glycerol 3-phosphate (lysophosphatidic acid or LPA). Third, the enzyme 1-acyl-sn-glycerol-3-phosphate acyltransferase converts LPA into phosphatidic acid (PA or 1,2-diacyl-sn-glycerol 3-phosphate) by esterifying an acyl-group to the sn-2 position of the glycerol backbone. PA is then transferred to the inner mitochondrial membrane to continue cardiolipin synthesis. Fourth, magnesium-dependent phosphatidate cytidylyltransferase catalyzes the conversion of PA into CDP-diacylglycerol. Fifth, CDP-diacylglycerol--glycerol-3-phosphate 3-phosphatidyltransferase synthesizes phosphatidylglycerophosphate (PGP). Sixth, phosphatidylglycerophosphatase and protein-tyrosine phosphatase dephosphorylates PGP to form phosphatidylglycerol (PG). Last, cardiolipin synthase catalyzes the synthesis of cardiolipin by transferring a phosphatidyl group from a second CDP-diacylglycerol to PG. It requires a divalent metal cation cofactor.

References:
PMID 15057822, PMID 22673903, PMID 15489334, PMID 15632090